Pathway: Valine, leucine and isoleucine biosynthesis - Lactobacillus acidophilus FSI4
KEGG pathway laf00290
Organism: Lactobacillus acidophilus FSI4 (Prokaryotes > Bacteria > Bacilli > Lactobacillus)
The steps and any description are KEGG's general ones. This genome's genes are matched to them by orthology.
Class: Metabolism > Amino acid metabolism

Reactions:
3-Methyl-2-oxobutanoic acid => L-Valine. L-Valine + 2-Oxoglutarate <=> 3-Methyl-2-oxobutanoic acid + L-Glutamate (R01214, EC 2.6.1.42). Catalysed by branched-chain amino acid aminotransferase: ilvE (SD55_1330).
(S)-3-Methyl-2-oxopentanoic acid => L-Isoleucine. L-Isoleucine + 2-Oxoglutarate <=> (S)-3-Methyl-2-oxopentanoic acid + L-Glutamate (R02199, EC 2.6.1.42). Catalysed by branched-chain amino acid aminotransferase: ilvE.
L-Leucine <=> 4-Methyl-2-oxopentanoate. L-Leucine + 2-Oxoglutarate <=> 4-Methyl-2-oxopentanoate + L-Glutamate (R01090, EC 2.6.1.42). Catalysed by branched-chain amino acid aminotransferase: ilvE.
